Cardiolipin Biosynthesis CL(i-14:0/i-16:0/i-13:0/a-13:0) (SMP0063082, PW064041)

Organism: Homo sapiens
Category: Disease

Description:
Cardiolipin (CL) is an important component of the inner mitochondrial membrane where it constitutes about 20% of the total lipid composition. It is essential for the optimal function of numerous enzymes that are involved in mitochondrial energy metabolism. (Wikipedia) Cardiolipin biosynthesis occurs mainly in the mitochondria, but there also exists an alternative synthesis route for CDP-diacylglycerol that takes place in the endoplasmic reticulum. This second route may supplement this pathway. All membrane-localized enzymes are coloured dark green in the image. First, dihydroxyacetone phosphate (or glycerone phosphate) from glycolysis is used by the cytosolic enzyme glycerol-3-phosphate dehydrogenase [NAD(+)] to synthesize sn-glycerol 3-phosphate. Second, the mitochondrial outer membrane enzyme glycerol-3-phosphate acyltransferase esterifies an acyl-group to the sn-1 position of sn-glycerol 3-phosphate to form 1-acyl-sn-glycerol 3-phosphate (lysophosphatidic acid or LPA). Third, the enzyme 1-acyl-sn-glycerol-3-phosphate acyltransferase converts LPA into phosphatidic acid (PA or 1,2-diacyl-sn-glycerol 3-phosphate) by esterifying an acyl-group to the sn-2 position of the glycerol backbone. PA is then transferred to the inner mitochondrial membrane to continue cardiolipin synthesis. Fourth, magnesium-dependent phosphatidate cytidylyltransferase catalyzes the conversion of PA into CDP-diacylglycerol. Fifth, CDP-diacylglycerol--glycerol-3-phosphate 3-phosphatidyltransferase synthesizes phosphatidylglycerophosphate (PGP). Sixth, phosphatidylglycerophosphatase and protein-tyrosine phosphatase dephosphorylates PGP to form phosphatidylglycerol (PG). Last, cardiolipin synthase catalyzes the synthesis of cardiolipin by transferring a phosphatidyl group from a second CDP-diacylglycerol to PG. It requires a divalent metal cation cofactor. Newly synthesized cardiolipins undergo remodeling, a process carried out by the enzyme tafazzin. A mutated tafazzin gene disrupts this post-synthetic remodeling and causes Barth syndrome (BTHS), an X-linked human disease (PMID: 16973164). BTHS patients seem to lack acyl specificity and consequently, many potential cardiolipin species can exist (PMID: 16226238).

Proteins:
Phosphatidate cytidylyltransferase 2 (CDS2, O95674); Cardiolipin synthase (CRLS1, Q9UJA2); CDP-diacylglycerol--glycerol-3-phosphate 3-phosphatidyltransferase, mitochondrial (PGS1, Q32NB8); Glycerol-3-phosphate acyltransferase 1, mitochondrial (GPAM, Q9HCL2); Glycerol-3-phosphate dehydrogenase [NAD(+)], cytoplasmic (GPD1, P21695); Phosphatidylglycerophosphatase and protein-tyrosine phosphatase 1 (PTPMT1, Q8WUK0); 1-acyl-sn-glycerol-3-phosphate acyltransferase epsilon (AGPAT5, Q9NUQ2)

Metabolites:
CDP-DG(i-13:0/a-13:0); CDP-DG(i-14:0/i-16:0); CL(i-14:0/i-16:0/i-13:0/a-13:0); Coenzyme A; Cytidine monophosphate; Cytidine triphosphate; Dihydroxyacetone phosphate; Glycerol 3-phosphate; Hydrogen Ion; Isohexadecanoyl-CoA; Isotetradecanoyl-CoA; LPA(i-14:0/0:0); NAD; NADH; PA(i-14:0/i-16:0); PG(i-14:0/i-16:0); PGP(i-14:0/i-16:0); Phosphate; Pyrophosphate; Water

Reactions and transport:
1. NADH + Dihydroxyacetone phosphate + Hydrogen Ion => NAD + Glycerol 3-phosphate; catalyst: Glycerol-3-phosphate dehydrogenase [NAD(+)], cytoplasmic (GPD1)
2. Isotetradecanoyl-CoA + Glycerol 3-phosphate => Coenzyme A + LPA(i-14:0/0:0); catalyst: Glycerol-3-phosphate acyltransferase 1, mitochondrial (GPAM)
3. LPA(i-14:0/0:0) + Isohexadecanoyl-CoA => Coenzyme A + PA(i-14:0/i-16:0); catalyst: 1-acyl-sn-glycerol-3-phosphate acyltransferase epsilon (AGPAT5)
4. Cytidine triphosphate + PA(i-14:0/i-16:0) => CDP-DG(i-14:0/i-16:0) + Pyrophosphate; catalyst: Phosphatidate cytidylyltransferase 2 (CDS2); EC 2.7.7.41
5. CDP-DG(i-14:0/i-16:0) + Glycerol 3-phosphate => Cytidine monophosphate + PGP(i-14:0/i-16:0); catalyst: CDP-diacylglycerol--glycerol-3-phosphate 3-phosphatidyltransferase, mitochondrial (PGS1); EC 2.7.8.5
6. Water + PGP(i-14:0/i-16:0) => PG(i-14:0/i-16:0) + Phosphate; catalyst: Phosphatidylglycerophosphatase and protein-tyrosine phosphatase 1 (PTPMT1)
7. PG(i-14:0/i-16:0) + CDP-DG(i-13:0/a-13:0) => CL(i-14:0/i-16:0/i-13:0/a-13:0) + Cytidine monophosphate; catalyst: Cardiolipin synthase (CRLS1)

Linked pathways:
Glycolysis via Dihydroxyacetone phosphate

References:
PMID 16678169, PMID 21173190, PMID 22409430, PMID 18238778, PMID 16460752, PMID 24549054, PMID 7772607, PMID 14702039, PMID 17974005